Cationic antimicrobial peptide (CAMP) resistance - Staphylococcus aureus subsp. aureus Mu3 (MRSA/hetero-VISA)
KEGG pathway saw01503
Organism: Staphylococcus aureus subsp. aureus Mu3 (MRSA/hetero-VISA) (Prokaryotes > Bacteria > Bacilli > Staphylococcus)
Genes are placed on KEGG's reference pathway by orthology. The organism may not use every step.
Class: Human Diseases > Drug resistance: antimicrobial

Interactions and regulation (reference wiring, genes placed by orthology)
  sak inhibits Defensin alpha-1.
  Polymyxin B (INN) activates graS.
  graS activates graR.
  graR induces expression of dltA, dltB, dltC, dltD, fmtC, vraF and vraG.
  dltD binds dltB.
  aur inhibits LL-37.
  vraG binds vraF.
  dltC binds D-Alanine.

Genes
  lytH (SAHV_1619): N-acetylmuramoyl-L-alanine amidase [K01448; EC 3.5.1.28]
  SAHV_1714: hypothetical protein [K04771; EC 3.4.21.107]
  graS (SAHV_0657): two-component sensor histidine kinase [K19077; EC 2.7.13.3]
  graR (SAHV_0656): two-component response regulator [K19078]
  dltA (SAHV_0927): D-alanine-D-alanyl carrier protein ligase [K03367; EC 6.1.1.13]
  dltB (SAHV_0928): DltB membrane protein [K03739]
  dltC (SAHV_0929): D-alanyl carrier protein [K14188; EC 6.1.1.13]
  dltD (SAHV_0930): poly #glycerophosphate chain D-alanine transfer protein [K03740]
  fmtC (SAHV_1348): oxacillin resistance-related FmtC protein [K14205; EC 2.3.2.3]
  vraF (SAHV_0658): ABC transporter ATP-binding protein [K19079]
  vraG (SAHV_0659): ABC transporter permease [K19080]
  sak (SAHV_1930): staphylokinase precursor [K14198]
  aur (SAHV_2621): zinc metalloproteinase aureolysin [K01401; EC 3.4.24.29]

Modules complete in this genome
  Cationic antimicrobial peptide (CAMP) resistance, dltABCD operon (M00725)
  Cationic antimicrobial peptide (CAMP) resistance, lysyl-phosphatidylglycerol (L-PG) synthase MprF (M00726)
  Cationic antimicrobial peptide (CAMP) resistance, VraFG transporter (M00730)
